One subsystem of I49 (AGStecher/OMM12-Resource), a genome-scale metabolic model of Limosilactobacillus reuteri: 18 reactions and 1 gene.

1. L-Cystine L-Cysteine-lyase (deaminating), EC 4.4.1.1, 4.2.1.15
   H2O + L-Cystine ⇌ Pyruvate + NH3 + Thiocysteine  (cytosol)
   Genes: QQR15313_1

2. O-Acetylhomoserine succinate-lyase (adding cysteine), EC 2.5.1.48
   Selenocysteine + O-Acetylhomoserine ⇌ H+ + Acetate + Selenocystathionine  (cytosol)
   Genes: QQR15313_1

3. O-Acetyl-L-homoserine succinate-lyase (adding cysteine), EC 2.5.1.48
   O-Acetyl-L-homoserine + L-Cysteine ⇌ H+ + Acetate + Cystathionine  (cytosol)
   Genes: QQR15313_1

4. Cystathionine L-homocysteine-lyase (deaminating), EC 4.4.1.13, 4.4.1.6, 4.4.1.8
   H2O + Cystathionine → Pyruvate + NH3 + Homocysteine  (cytosol)
   Genes: QQR15313_1

5. 5-Methyltetrahydropteroyltri-L-glutamate:L-homocysteine S-methyltransferase, EC 2.1.1.14
   Homocysteine + 5-Methyltetrahydropteroyltri-L-glutamate → L-Methionine + Tetrahydropteroyltri-L-glutamate  (cytosol)

6. 5-methyltetrahydropteroyltri-L-glutamate:L-selenohomocysteine Se-methyltransferase, EC 2.1.1.14
   5-Methyltetrahydropteroyltri-L-glutamate + Selenohomocysteine ⇌ Tetrahydropteroyltri-L-glutamate + Selenomethionine  (cytosol)

7. O4-succinyl-L-homoserine:hydrogen sulfide S-(3-amino-3-carboxypropyl)transferase, EC 2.5.1.48
   H2S + O-Succinyl-L-homoserine ⇌ Homocysteine + Succinate  (cytosol)
   Genes: QQR15313_1

8. O-Succinyl-L-homoserine succinate-lyase (adding cysteine), EC 2.5.1.48
   H+ + Succinate + Cystathionine ⇌ L-Cysteine + O-Succinyl-L-homoserine  (cytosol)
   Genes: QQR15313_1

9. L-Cysteine hydrogen-sulfide-lyase (deaminating; pyruvate-forming), EC 4.4.1.1, 4.2.1.15
   H2O + L-Cysteine → H+ + Pyruvate + NH3 + H2S  (cytosol)
   Genes: QQR15313_1

10. O-Succinyl-L-homoserine succinate-lyase (adding cysteine), EC 2.5.1.48
   L-Cysteine + O-Succinyl-L-homoserine ⇌ H+ + Succinate + (2R)-2-azaniumyl-4-{[(2R)-2-azaniumyl-2-carboxylatoethyl]sulfanyl}butanoate  (cytosol)
   Genes: QQR15313_1

11. O4-succinyl-L-homoserine:L-selenocysteine Se-(3-amino-3-carboxypropyl)transferase, EC 2.5.1.48
   Selenocysteine + O-Succinylhomoserine ⇌ H+ + Succinate + Selenocystathionine  (cytosol)
   Genes: QQR15313_1

12. Selenocystathionine L-homocysteine-lyase (deaminating), EC 4.4.1.13, 4.4.1.6, 4.4.1.8
   H2O + Selenocystathionine → Pyruvate + NH3 + Selenohomocysteine  (cytosol)
   Genes: QQR15313_1

13. O-phosphorylhomoserine:selenocysteine Se-(3-amino-3-carboxypropyl)transferase, EC 2.5.1.48
   Selenocysteine + O-Phosphorylhomoserine ⇌ Phosphate + H+ + Selenocystathionine  (cytosol)
   Genes: QQR15313_1

14. L-cystathionine L-homocysteine-lyase (deaminating; pyruvate-forming), EC 4.4.1.13, 4.4.1.6, 4.4.1.8
   H2O + (2R)-2-azaniumyl-4-{[(2R)-2-azaniumyl-2-carboxylatoethyl]sulfanyl}butanoate → Pyruvate + NH3 + Homocysteine  (cytosol)
   Genes: QQR15313_1

15. O-succinylhomoserine lyase (methanethiol), EC 2.5.1.48
   MTTL + O-Succinyl-L-homoserine → H+ + L-Methionine + Succinate  (cytosol)
   Genes: QQR15313_1

16. S-Alkyl-L-cysteine alkylthiol-lyase (deaminating), EC 4.4.1.13, 4.4.1.6, 4.4.1.8
   H2O + H+ + S-Alkyl-L-cysteine → Pyruvate + NH3 + Alkyl thiol  (cytosol)
   Genes: QQR15313_1

17. RS-CH2-CH(NH3+)COO- thiol-lyase (deaminating), EC 4.4.1.13, 4.4.1.6, 4.4.1.8
   H2O + H+ + S-Aryl-L-cysteine → Pyruvate + NH3 + RSH  (cytosol)
   Genes: QQR15313_1

18. O-phosphorylhomoserine:selenocysteine Se-(3-amino-3-carboxypropyl)transferase, EC 2.5.1.48
   Selenocysteine + O-Phospho-L-homoserine → Phosphate + Selenocystathionine  (cytosol)
   Genes: QQR15313_1

Subsystem: L-methionine biosynthesis I